Galactose metabolism in Teredinibacter turnerae (strain ATCC 39867 / T7901)
Subsystem of Path2Models BMID000000141274, a genome-scale metabolic model of Teredinibacter turnerae (strain ATCC 39867 / T7901). It holds 22 reactions and 10 genes.
The model assigns no subsystems; reactions are grouped by the KEGG pathway of their KEGG reaction, so a group may be only a fragment of its pathway. Arrows are two-way because the pipeline did not curate directions.

1. alpha-D-Glucose 1-phosphate 1,6-phosphomutase, EC 5.4.2.10, 5.4.2.2, 5.4.2.5, 5.4.2.6, 5.4.2.8
   alpha-D-glucose 6-phosphate(2-) <-> alpha-D-glucose 1-phosphate(2-)  (intracellular)
   Genes: TERTU_0186 or TERTU_3413

2. UTP:alpha-D-glucose-1-phosphate uridylyltransferase, EC 2.7.7.9
   H(+) + diphosphate(3-) + UDP-D-glucose(2-) <-> H(+) + UTP (3-) + alpha-D-glucose 1-phosphate(2-)  (intracellular)
   Genes: TERTU_0949

3. UDP-glucose:alpha-D-galactose-1-phosphate uridylyltransferase, EC 2.7.7.12
   alpha-D-galactose 1-phosphate(2-) + UDP-D-glucose(2-) <-> alpha-D-glucose 1-phosphate(2-) + UDP-alpha-D-galactose  (intracellular)
   Genes: TERTU_2306

4. UDP-glucose 4-epimerase, EC 5.1.3.2
   UDP-D-glucose(2-) <-> UDP-alpha-D-galactose  (intracellular)
   Genes: TERTU_3148

5. UTP:alpha-D-galactose-1-phosphate uridylyltransferase, EC 2.7.7.10
   H(+) + diphosphate(3-) + UDP-alpha-D-galactose <-> H(+) + UTP (3-) + alpha-D-galactose 1-phosphate(2-)  (intracellular)
   Genes: TERTU_2306

6. ATP:D-galactose 1-phosphotransferase, EC 2.7.1.6
   H(+) + alpha-D-galactose 1-phosphate(2-) + ADP <-> ATP + D-galactopyranose  (intracellular)
   Genes: TERTU_2307

7. R03634, EC 3.2.1.22
   raffinose + D-galactopyranose <-> stachyose + H2O  (intracellular)
   Genes: TERTU_4091

8. R05549, EC 3.2.1.22
   melibiose + D-galactopyranose <-> manninotriose + H2O  (intracellular)
   Genes: TERTU_4091

9. Raffinose galactohydrolase, EC 3.2.1.22
   H2O + raffinose <-> sucrose + D-galactopyranose  (intracellular)
   Genes: TERTU_4091

10. Galactosylglycerol galactohydrolase, EC 3.2.1.22
   H2O + 3-beta-D-galactosyl-sn-glycerol <-> alditol + D-galactopyranose  (intracellular)
   Genes: TERTU_4091

11. Epimelibiose galactohydrolase, EC 3.2.1.22
   H2O + Epimelibiose <-> D-mannopyranose + D-galactopyranose  (intracellular)
   Genes: TERTU_4091

12. Melibiitol galactohydrolase, EC 3.2.1.22
   H2O + 1-O-β-D-glucopyranosyl-D-mannitol <-> D-glucitol + D-galactopyranose  (intracellular)
   Genes: TERTU_4091

13. 3-O-alpha-D-Galactosyl-1D-myo-inositol galactohydrolase, EC 3.2.1.22
   H2O + alpha-D-galactosyl-(1->3)-1D-myo-inositol <-> myo-inositol + D-galactopyranose  (intracellular)
   Genes: TERTU_4091

14. Lactose galactohydrolase, EC 3.2.1.108, 3.2.1.23
   H2O + lactose <-> D-galactopyranose + alpha-D-glucose  (intracellular)
   Genes: TERTU_0676

15. ATP:alpha-D-glucose 6-phosphotransferase, EC 2.7.1.1, 2.7.1.2
   H(+) + alpha-D-glucose 6-phosphate(2-) + ADP <-> ATP + alpha-D-glucose  (intracellular)
   Genes: TERTU_2931

16. alpha-D-Glucose 6-phosphate phosphohydrolase, EC 3.1.3.9
   H2O + alpha-D-glucose 6-phosphate(2-) <-> phosphate + alpha-D-glucose  (intracellular)
   Genes: TERTU_2931

17. Galactan galactohydrolase, EC 3.2.1.23
   H2O + galactan <-> galactan + D-galactopyranose  (intracellular)
   Genes: TERTU_0676

18. melibiose galactohydrolase, EC 3.2.1.20, 3.2.1.22
   melibiose + H2O <-> D-glucopyranose + D-galactopyranose  (intracellular)
   Genes: TERTU_4091

19. UTP:D-Tagatose 6-phosphate 1-phosphotransferase, EC 2.7.1.11
   2 H(+) + D-tagatose 1,6-bisphosphate + UDP <-> UTP (3-) + D-tagatofuranose 6-phosphate(2-)  (intracellular)
   Genes: TERTU_0635

20. ATP:D-tagatose-6-phosphate 1-phosphotransferase, EC 2.7.1.11, 2.7.1.144, 2.7.1.145, 2.7.1.56
   H(+) + D-tagatose 1,6-bisphosphate + ADP <-> ATP + D-tagatofuranose 6-phosphate(2-)  (intracellular)
   Genes: TERTU_0635

21. CTP:D-Tagatose 6-phosphate 1-phosphotransferase, EC 2.7.1.11
   2 H(+) + D-tagatose 1,6-bisphosphate + CDP <-> CTP(3-) + D-tagatofuranose 6-phosphate(2-)  (intracellular)
   Genes: TERTU_0635

22. ITP:D-Tagatose 6-phosphate 1-phosphotransferase, EC 2.7.1.11
   2 H(+) + D-tagatose 1,6-bisphosphate + IDP <-> ITP(3-) + D-tagatofuranose 6-phosphate(2-)  (intracellular)
   Genes: TERTU_0635